# Cardiolipin Biosynthesis CL(a-13:0/i-14:0/i-24:0/a-15:0) (SMP0046206, PW047112)

Organism: Homo sapiens
Category: Disease

## Summary
Cardiolipin (CL) is an important component of the inner mitochondrial membrane where it constitutes about 20% of the total lipid composition. It is essential for the optimal function of numerous enzymes that are involved in mitochondrial energy metabolism. (Wikipedia) Cardiolipin biosynthesis occurs mainly in the mitochondria, but there also exists an alternative synthesis route for CDP-diacylglycerol that takes place in the endoplasmic reticulum. This second route may supplement this pathway. All membrane-localized enzymes are coloured dark green in the image. First, dihydroxyacetone phosphate (or glycerone phosphate) from glycolysis is used by the cytosolic enzyme glycerol-3-phosphate dehydrogenase [NAD(+)] to synthesize sn-glycerol 3-phosphate. Second, the mitochondrial outer membrane enzyme glycerol-3-phosphate acyltransferase esterifies an acyl-group to the sn-1 position of sn-glycerol 3-phosphate to form 1-acyl-sn-glycerol 3-phosphate (lysophosphatidic acid or LPA). Third, the enzyme 1-acyl-sn-glycerol-3-phosphate acyltransferase converts LPA into phosphatidic acid (PA or 1,2-diacyl-sn-glycerol 3-phosphate) by esterifying an acyl-group to the sn-2 position of the glycerol backbone. PA is then transferred to the inner mitochondrial membrane to continue cardiolipin synthesis. Fourth, magnesium-dependent phosphatidate cytidylyltransferase catalyzes the conversion of PA into CDP-diacylglycerol. Fifth, CDP-diacylglycerol--glycerol-3-phosphate 3-phosphatidyltransferase synthesizes phosphatidylglycerophosphate (PGP). Sixth, phosphatidylglycerophosphatase and protein-tyrosine phosphatase dephosphorylates PGP to form phosphatidylglycerol (PG). Last, cardiolipin synthase catalyzes the synthesis of cardiolipin by transferring a phosphatidyl group from a second CDP-diacylglycerol to PG. It requires a divalent metal cation cofactor. Newly synthesized cardiolipins undergo remodeling, a process carried out by the enzyme tafazzin. A mutated tafazzin gene disrupts this post-synthetic remodeling and causes Barth syndrome (BTHS), an X-linked human disease (PMID: 16973164). BTHS patients seem to lack acyl specificity and consequently, many potential cardiolipin species can exist (PMID: 16226238).

## Reactions
1. NADH + Dihydroxyacetone phosphate + Hydrogen Ion => NAD + Glycerol 3-phosphate; enzyme: Glycerol-3-phosphate dehydrogenase [NAD(+)], cytoplasmic (GPD1)
2. Anteisotridecanoyl-CoA + Glycerol 3-phosphate => Coenzyme A + LPA(a-13:0/0:0); enzyme: Glycerol-3-phosphate acyltransferase 1, mitochondrial (GPAM)
3. LPA(a-13:0/0:0) + Isotetradecanoyl-CoA => Coenzyme A + PA(a-13:0/i-14:0); enzyme: 1-acyl-sn-glycerol-3-phosphate acyltransferase epsilon (AGPAT5)
4. Cytidine triphosphate + PA(a-13:0/i-14:0) => CDP-DG(a-13:0/i-14:0) + Pyrophosphate; enzyme: Phosphatidate cytidylyltransferase 2 (CDS2); EC 2.7.7.41
5. CDP-DG(a-13:0/i-14:0) + Glycerol 3-phosphate => Cytidine monophosphate + PGP(a-13:0/i-14:0); enzyme: CDP-diacylglycerol--glycerol-3-phosphate 3-phosphatidyltransferase, mitochondrial (PGS1); EC 2.7.8.5
6. Water + PGP(a-13:0/i-14:0) => PG(a-13:0/i-14:0) + Phosphate; enzyme: Phosphatidylglycerophosphatase and protein-tyrosine phosphatase 1 (PTPMT1)
7. CDP-DG(i-24:0/a-15:0) + PG(a-13:0/i-14:0) => Cytidine monophosphate + CL(a-13:0/i-14:0/i-24:0/a-15:0); enzyme: Cardiolipin synthase (CRLS1)

## Linked pathways
Glycolysis via Dihydroxyacetone phosphate

## Proteins
Phosphatidate cytidylyltransferase 2 (CDS2, O95674); Cardiolipin synthase (CRLS1, Q9UJA2); CDP-diacylglycerol--glycerol-3-phosphate 3-phosphatidyltransferase, mitochondrial (PGS1, Q32NB8); Glycerol-3-phosphate acyltransferase 1, mitochondrial (GPAM, Q9HCL2); Glycerol-3-phosphate dehydrogenase [NAD(+)], cytoplasmic (GPD1, P21695); Phosphatidylglycerophosphatase and protein-tyrosine phosphatase 1 (PTPMT1, Q8WUK0); 1-acyl-sn-glycerol-3-phosphate acyltransferase epsilon (AGPAT5, Q9NUQ2)

## Metabolites
Anteisotridecanoyl-CoA; CDP-DG(a-13:0/i-14:0); CDP-DG(i-24:0/a-15:0); CL(a-13:0/i-14:0/i-24:0/a-15:0); Coenzyme A; Cytidine monophosphate; Cytidine triphosphate; Dihydroxyacetone phosphate; Glycerol 3-phosphate; Hydrogen Ion; Isotetradecanoyl-CoA; LPA(a-13:0/0:0); NAD; NADH; PA(a-13:0/i-14:0); PG(a-13:0/i-14:0); PGP(a-13:0/i-14:0); Phosphate; Pyrophosphate; Water

## References
PMID 16678169, PMID 21173190, PMID 22409430, PMID 18238778, PMID 16460752, PMID 24549054, PMID 7772607, PMID 14702039, PMID 17974005